One subsystem of Escherichia_39 (cgj-tang/MAMBO_MCMC_run), a genome-scale metabolic model of an organism or community that the file does not name: 27 reactions and 34 genes.
The model file names no subsystems; reactions are grouped by the subsystem or pathway that their identifiers have in BiGG, VMH, KEGG or MetaCyc, so a group may be only a fragment of its pathway.

1. L-Homoserine:NADP+ oxidoreductase, EC 1.1.1.3
   NADP + L-Homoserine ⇌ NADPH + H+ + L-Aspartate4-semialdehyde  (cytosol_0)
   Genes: (kb|g.2943.peg.1953) or (kb|g.2943.peg.1243)

2. L-Homoserine:NAD+ oxidoreductase, EC 1.1.1.3
   NAD + L-Homoserine ⇌ NADH + H+ + L-Aspartate4-semialdehyde  (cytosol_0)
   Genes: (kb|g.2943.peg.1953) or (kb|g.2943.peg.1243)

3. D-Glycerate:NADP+ 2-oxidoreductase, EC 1.1.1.26, 1.1.1.29, 1.1.1.81
   NAD + Glycerate ⇌ NADH + H+ + Hydroxypyruvate  (cytosol_0)
   Genes: kb|g.2943.peg.2957

4. D-Glycerate:NADP+ 2-oxidoreductase, EC 1.1.1.79, 1.1.1.81
   NADP + Glycerate ⇌ NADPH + H+ + Hydroxypyruvate  (cytosol_0)
   Genes: kb|g.2943.peg.2957

5. Aminoacetone:oxygen oxidoreductase(deaminating)(flavin-containing), EC 1.4.3.21, 1.4.3.4
   H2O + O2 + Aminoacetone → NH3 + H2O2 + 2-Oxopropanal  (cytosol_0)
   Genes: kb|g.2943.peg.2987

6. D-serine ammonia-lyase, EC 4.3.1.18
   D-Serine → NH3 + Pyruvate  (cytosol_0)
   Genes: kb|g.2943.peg.2766

7. 3-Phosphoserine:2-oxoglutarate aminotransferase, EC 2.6.1.52
   2-Oxoglutarate + phosphoserine ⇌ L-Glutamate + 3-Phosphonooxypyruvate  (cytosol_0)
   Genes: kb|g.2943.peg.605

8. 3-Phospho-D-glycerate:NAD+ 2-oxidoreductase, EC 1.1.1.95
   NAD + 3-Phosphoglycerate ⇌ NADH + H+ + 3-Phosphonooxypyruvate  (cytosol_0)
   Genes: kb|g.2943.peg.16

9. ATP:L-homoserine O-phosphotransferase, EC 2.7.1.39
   ATP + L-Homoserine ⇌ ADP + O-Phospho-L-homoserine  (cytosol_0)
   Genes: kb|g.2943.peg.1863

10. O-Phospho-L-homoserine phospho-lyase (adding water), EC 4.2.3.1, 4.2.99.2
   H2O + O-Phospho-L-homoserine → Phosphate + H+ + L-Threonine  (cytosol_0)
   Genes: kb|g.2943.peg.1961

11. L-Threonine acetaldehyde-lyase, EC 4.1.2.5
   L-Threonine ⇌ Glycine + Acetaldehyde  (cytosol_0)
   Genes: kb|g.2943.peg.3189

12. glycine:lipoylprotein oxidoreductase (decarboxylating and, EC 1.4.4.2
   Glycine + H+ + Lipoylprotein → CO2 + S-Aminomethyldihydrolipoylprotein  (cytosol_0)
   Genes: kb|g.2943.peg.593

13. S-aminomethyldihydrolipoylprotein:(6S)-tetrahydrofolate, EC 2.1.2.10
   Tetrahydrofolate + S-Aminomethyldihydrolipoylprotein → NH3 + 5-10-Methylenetetrahydrofolate + Dihydrolipolprotein  (cytosol_0)
   Genes: (kb|g.2943.peg.350) and (kb|g.2943.peg.703)

14. 5,10-Methylenetetrahydrofolate:glycine hydroxymethyltransferase, EC 2.1.2.1
   H2O + Glycine + 5-10-Methylenetetrahydrofolate ⇌ L-Serine + Tetrahydrofolate  (cytosol_0)
   Genes: kb|g.2943.peg.98

15. L-Serine hydro-lyase (adding indoleglycerol-phosphate), EC 4.2.1.20
   L-Serine + Indoleglycerol phosphate → H2O + L-Tryptophan + Glyceraldehyde3-phosphate  (cytosol_0)
   Genes: (kb|g.2943.peg.2065) and (kb|g.2943.peg.2193)

16. L-serine ammonia-lyase, EC 4.2.1.13, 4.3.1.17, 4.3.1.19
   L-Serine → NH3 + Pyruvate  (cytosol_0)
   Genes: ((kb|g.2943.peg.3634) or (kb|g.2943.peg.3208)) or ((kb|g.2943.peg.3045) or (kb|g.2943.peg.3393) or (kb|g.2943.peg.2150))

17. dihydrolipoylprotein:NAD+ oxidoreductase, EC 1.8.1.4
   NAD + Dihydrolipolprotein ⇌ NADH + H+ + Lipoylprotein  (cytosol_0)
   Genes: (kb|g.2943.peg.1031) or ((kb|g.2943.peg.350) and unknown genes or ((kb|g.2943.peg.350) and (kb|g.2943.peg.593))

18. Succinyl-CoA:glycine C-succinyl-transferase(decarboxylating), EC 2.3.1.29
   Acetyl-CoA + Glycine ⇌ CoA + L-2-Amino-acetoacetate  (cytosol_0)
   Genes: kb|g.2943.peg.1465

19. L-Threonine:NAD+ oxidoreductase, EC 1.1.1.103
   NAD + L-Threonine ⇌ NADH + H+ + L-2-Amino-acetoacetate  (cytosol_0)
   Genes: kb|g.2943.peg.1571

20. L-threonine ammonia-lyase, EC 4.3.1.19
   L-Threonine → NH3 + 2-Oxobutyrate  (cytosol_0)
   Genes: (kb|g.2943.peg.3150) or ((kb|g.2943.peg.3634) or (kb|g.2943.peg.3208)) or (kb|g.2943.peg.1989)

21. ATP:L-aspartate 4-phosphotransferase, EC 2.7.2.4
   ATP + L-Aspartate + H+ ⇌ ADP + 4-Phospho-L-aspartate  (cytosol_0)
   Genes: (kb|g.2943.peg.1953) or (kb|g.2943.peg.1243) or (kb|g.2943.peg.327)

22. L-Aspartate-4-semialdehyde:NADP+ oxidoreductase (phosphorylating), EC 1.2.1.11
   NADPH + 4-Phospho-L-aspartate → NADP + Phosphate + L-Aspartate4-semialdehyde  (cytosol_0)
   Genes: (kb|g.2943.peg.5353) or (kb|g.2943.peg.675)

23. ATP:(R)-glycerate 3-phosphotransferase, EC 2.7.1.31
   ATP + Glycerate ⇌ ADP + 3-Phosphoglycerate  (cytosol_0)
   Genes: (kb|g.2943.peg.2680) or (kb|g.2943.peg.1846)

24. L-O-Phosphoserine phosphohydrolase, EC 3.1.3.3
   H2O + phosphoserine → Phosphate + L-Serine + H+  (cytosol_0)
   Genes: kb|g.2943.peg.1304

25. choline dehydrogenase, EC 1.1.1.1
   NAD + Choline ⇌ NADH + H+ + Betaine aldehyde  (cytosol_0)
   Genes: kb|g.2943.peg.369

26. p-cumic alcohol:NAD+ oxidoreductase, EC 1.2.1.8
   H2O + NAD + Betaine aldehyde → NADH + 2 H+ + BET  (cytosol_0)
   Genes: kb|g.2943.peg.20

27. p-Cumic alcohol:NADP+ oxidoreductase, EC 1.2.1.8
   H2O + NADP + Betaine aldehyde → NADPH + 2 H+ + BET  (cytosol_0)
   Genes: kb|g.2943.peg.20

Subsystem: Glycine, serine and threonine metabolism